One subsystem of Gut microbiome atlas model msp_0946, a genome-scale metabolic model of Collinsella intestinalis (metagenomic species pangenome msp_0946): 12 reactions.
The model file names no subsystems; reactions are grouped by the subsystem or pathway that their identifiers have in BiGG, VMH, KEGG or MetaCyc, so a group may be only a fragment of its pathway.

reaction | equation | compartment | EC | gene rule | PMID
L-2-Aminoadipate:2-oxoglutarate aminotransferase | 2-Oxoglutarate + L-2-Aminoadipate <=> L-Glutamate + 2-Oxoadipate | cytosol | 2.6.1.39 | - | -
Acetyl-L,L-diaminopimelate aminotransferase | 2-Oxoglutarate + N-acetyl-LL-2,6-diaminopimelate <=> L-Glutamate + L-2-Acetamido-6-oxopimelate | cytosol | 2.6.1.- | - | -
N-Succinyl-L-2,6-diaminoheptanedioate:2-ocoglytarate | 2-Oxoglutarate + N-Succinyl-L-2,6-diaminopimelate <=> L-Glutamate + N-Succinyl-L-2-amino-6-oxopimelate | cytosol | 2.6.1.17 | - | -
Acetyl-CoA:L-2,3,4,5-tetrahydrodipicolinate N2-acetyltransferase | H2O + Acetyl-CoA + tetrahydrodipicolinate <=> CoA + L-2-Acetamido-6-oxopimelate | cytosol | 2.3.1.89 | - | -
N6-Acetyl-LL-2,6-diaminoheptanedioate amidohydrolase | H2O + N-acetyl-LL-2,6-diaminopimelate => Acetate + LL-2,6-Diaminopimelate | cytosol | 3.5.1.47 | - | -
N-Succinyl-LL-2,6-diaminoheptanedioate amidohydrolase | H2O + N-Succinyl-L-2,6-diaminopimelate <=> Succinate + LL-2,6-Diaminopimelate | cytosol | 3.5.1.18 | - | -
LL-2,6-Diaminoheptanedioate 2-epimerase | LL-2,6-Diaminopimelate <=> meso-2,6-Diaminopimelate | cytosol | 5.1.1.7 | - | -
meso-2,6-diaminoheptanedioate:NADP+ oxidoreductase (deaminating) | H2O + NADP + meso-2,6-Diaminopimelate <=> NADPH + NH3 + H+ + L-2-Amino-6-oxopimelate | cytosol | 1.4.1.16 | - | -
UDP-N-acetylmuramoyl-L-alanyl-D-glutamate:meso-2,6- | ATP + meso-2,6-Diaminopimelate + UDP-N-acetylmuramoyl-L-alanyl-D-glutamate => ADP + Phosphate + H+ + UDP-N-acetylmuramoyl-L-alanyl-D-gamma-glutamyl-meso-2-6-diaminopimelate | cytosol | 6.3.2.13 | - | -
UDP-N-acetylmuramoyl-L-alanyl-D-glutamyl-meso-2,6- | ATP + Ala-Ala + UDP-N-acetylmuramoyl-L-alanyl-D-gamma-glutamyl-meso-2-6-diaminopimelate => ADP + Phosphate + H+ + UDP-N-acetylmuramoyl-L-alanyl-D-glutamyl-6-carboxy-L-lysyl-D-alanyl- D-alanine | cytosol | 6.3.2.10, 6.3.2.15 | - | -
LL-2,6-diaminoheptanedioate:2-oxoglutarate aminotransferase | 2-Oxoglutarate + LL-2,6-Diaminopimelate => H2O + L-Glutamate + H+ + tetrahydrodipicolinate | cytosol | 2.6.1.83 | - | -
2,3,4,5-Tetrahydrodipicolinate:NADP+ oxidoreductase | NADP + tetrahydrodipicolinate <=> NADPH + H+ + Dihydrodipicolinate | cytosol | 1.3.1.26 | - | -

Subsystem: Lysine biosynthesis